Porphyrin and chlorophyll metabolism in Symbiobacterium thermophilum IAM 14863
Subsystem of KBase model GCF_000009905.1, a genome-scale metabolic model of Symbiobacterium thermophilum IAM 14863. It holds 24 reactions and 10 genes.
The model file names no subsystems; reactions are grouped by the subsystem or pathway that their identifiers have in BiGG, VMH, KEGG or MetaCyc, so a group may be only a fragment of its pathway.

1. L-threonine-O-3-phosphate carboxy-lyase (rxn04385_c0), EC 4.1.1.81
   H+ + L-Threonine phosphate => CO2 + (R)-1-Aminopropan-2-yl phosphate  (cytosol)
   Genes: STH_RS09670

2. adenosylcobyric acid:(R)-1-aminopropan-2-yl phosphate ligase (rxn04384_c0), EC 6.3.1.10
   ATP + (R)-1-Aminopropan-2-yl phosphate + Adenosylcobyric acid <=> ADP + Phosphate + H+ + Adenosyl cobinamide phosphate  (cytosol)
   Genes: STH_RS09680

3. Adenosyl cobinamide kinase (rxn03536_c0), EC 2.7.1.156
   ATP + Adenosyl cobinamide <=> ADP + H+ + Adenosyl cobinamide phosphate  (cytosol)
   Genes: STH_RS09685

4. Adenosyl cobinamide phosphate guanyltransferase (rxn03537_c0), EC 2.7.7.62
   GTP + Adenosyl cobinamide phosphate <=> PPi + H+ + Adenosylcobinamide-GDP  (cytosol)
   Genes: STH_RS09685

5. Adenosylcobalamin 5'-phosphate synthase (rxn03538_c0), EC 2.7.8.26
   alpha-Ribazole + Adenosylcobinamide-GDP <=> H+ + GMP + Calomide  (cytosol)
   Genes: STH_RS09675

6. rxn04413 (rxn04413_c0), EC 2.7.1.156
   GTP + Adenosyl cobinamide <=> GDP + H+ + Adenosyl cobinamide phosphate  (cytosol)
   Genes: STH_RS09685

7. (S)-4-Amino-5-oxopentanoate 4,5-aminomutase (rxn01629_c0), EC 5.4.3.8
   5-Aminolevulinate <=> L-Glutamate1-semialdehyde  (cytosol)
   Genes: STH_RS13875

8. adenosylcobyric acid synthase (glutamine-hydrolysing) (rxn03540_c0), EC 6.3.5.10
   4 H2O + 4 ATP + 4 L-Glutamine + Adenosyl cobyrinate diamide <=> 4 ADP + 4 Phosphate + 4 L-Glutamate + 4 H+ + Adenosylcobyric acid  (cytosol)
   Genes: STH_RS09705

9. L-Glutamate:tRNA(Glu) ligase (AMP-forming) (rxn06937_c0), EC 6.1.1.17, 6.1.1.24
   ATP + L-Glutamate + tRNA-Glu => PPi + AMP + H+ + L-Glutamyl-tRNA-Glu  (cytosol)
   Genes: STH_RS00085

10. adenosylcobyric acid:(R)-1-aminopropan-2-ol ligase (ADP-forming) (rxn05054_c0), EC 6.3.1.10
   ATP + 1-Aminopropan-2-ol + Adenosylcobyric acid <=> ADP + Phosphate + H+ + Adenosyl cobinamide  (cytosol)
   Genes: STH_RS09680

11. 5-aminolevulinate hydro-lyase (adding 5-aminolevulinate and cyclizing; porphobilinogen-forming) (rxn00029_c0), EC 4.2.1.24
   2 5-Aminolevulinate => 2 H2O + H+ + Porphobilinogen  (cytosol)

12. porphobilinogen:(4-[2-carboxyethyl]-3-[carboxymethyl]pyrrol-2-yl)methyltransferase (hydrolysing) (rxn00060_c0), EC 2.5.1.61, 4.3.1.8
   H2O + 4 Porphobilinogen => 4 NH3 + Hydroxymethylbilane  (cytosol)

13. Hydroxymethylbilane hydro-lyase(cyclizing) (rxn02264_c0), EC 4.2.1.75
   Hydroxymethylbilane => H2O + UroporphyrinogenIII  (cytosol)

14. Uroporphyrinogen-III carboxy-lyase (rxn02288_c0), EC 4.1.1.37
   4 H+ + UroporphyrinogenIII => 4 CO2 + CoproporphyrinogenIII  (cytosol)

15. Coproporphyrinogen:oxygen oxidoreductase(decarboxylating) (rxn02303_c0), EC 1.3.3.3
   O2 + 2 H+ + CoproporphyrinogenIII <=> 2 H2O + 2 CO2 + ProtoporphyrinogenIX  (cytosol)
   Genes: STH_RS02515

16. Protoporphyrinogen-IX:oxygen oxidoreductase (rxn02304_c0), EC 1.3.3.4
   3 O2 + 2 ProtoporphyrinogenIX => 6 H2O + 2 Protoporphyrin  (cytosol)

17. protoheme ferro-lyase (protoporphyrin-forming) (rxn00224_c0), EC 4.99.1.1
   Protoporphyrin + Fe2+ <=> Heme + 2 H+  (cytosol)
   Genes: STH_RS00840

18. protoheme IX farnesyltransferase (rxn08707_c0), EC 2.5.1.-
   H2O + Heme + Farnesyldiphosphate <=> PPi + H+ + hemeO  (cytosol)
   Genes: STH_RS10500

19. S-Adenosyl-L-methionine:uroporphyrin-III C-methyltransferase (rxn02287_c0), EC 2.1.1.107
   2 S-Adenosyl-L-methionine + UroporphyrinogenIII => 2 S-Adenosyl-homocysteine + H+ + Precorrin 2  (cytosol)

20. S-Adenosyl-L-methionine:uroporphyrin-III C-methyltransferase (rxn02774_c0), EC 1.3.1.76
   NAD + Precorrin 2 => NADH + 2 H+ + Sirohydrochlorin  (cytosol)

21. S-Adenosyl-L-methionine:uroporphyrin-III C-methyltransferase (rxn02056_c0), EC 4.99.1.4
   Sirohydrochlorin + Fe2+ => 2 H+ + Siroheme  (cytosol)

22. ATP:cobinamide Cobeta-adenosyltransferase (rxn05029_c0), EC 2.5.1.17
   ATP + H+ + Cobinamide => Triphosphate + Adenosyl cobinamide  (cytosol)

23. Nicotinate-nucleotide:dimethylbenzimidazole phospho-D-ribosyltransferase (rxn02897_c0), EC 2.4.2.21
   Nicotinate ribonucleotide + Dimethylbenzimidazole => H+ + Niacin + alpha-Ribazole 5'-phosphate  (cytosol)

24. alpha-ribazole 5-phosphate phosphatase (rxn03150_c0), EC 3.1.3.73
   H2O + alpha-Ribazole 5'-phosphate => Phosphate + alpha-Ribazole  (cytosol)

Genes: STH_RS09680, STH_RS00085, STH_RS09670, STH_RS09685, STH_RS13875, STH_RS09705, STH_RS10500, STH_RS02515, STH_RS09675, STH_RS00840